One subsystem of Path2Models BMID000000142532, a genome-scale metabolic model of Desulfobacula toluolica (strain DSM 7467 / Tol2): 2 reactions and 1 gene.
The model assigns no subsystems; reactions are grouped by the KEGG pathway of their KEGG reaction, so a group may be only a fragment of its pathway. Arrows are two-way because the pipeline did not curate directions.

1. R03277, EC 4.1.2.20
   pyruvate + 2-hydroxy-3-oxopropanoate ⇌ 2-dehydro-3-deoxy-D-glucarate(2-)  (intracellular)
   Genes: TOL2_C21500

2. 5-Dehydro-4-deoxy-D-glucarate tartronate-semialdehyde-lyase, EC 4.1.2.20
   pyruvate + 2-hydroxy-3-oxopropanoate ⇌ 5-dehydro-4-deoxy-D-glucarate(2-)  (intracellular)
   Genes: TOL2_C21500

Subsystem: Ascorbate and aldarate metabolism